1,4-dimethylbenzene degradation to 4-methylbenzoate in an organism or community that the file does not name
Subsystem of SRR22360817_bin.7 (ParkinsonLab/Chicken_microbiome), a genome-scale metabolic model of an organism or community that the file does not name. It holds 8 reactions and 2 genes.

- H2O + NAD + p-Hydroxybenzaldehyde ⇌ 2 H+ + NADH + 4-Hydroxybenzoate in the cytosol. 4-hydroxybenzaldehyde:NAD+ oxidoreductase (EC 1.2.1.28), no gene assigned.
- H2O + NAD + Benzaldehyde ⇌ 2 H+ + NADH + Benzoate in the cytosol. Benzaldehyde:NAD+ oxidoreductase (EC 1.2.1.28), encoded by k141_193461_395_1654.
- NAD + 2-phenylethanol ⇌ H+ + NADH + alpha-Tolualdehyde in the cytosol. Phenylethylalcohol:NAD+ oxidoreductase (EC 1.1.1.1), encoded by k141_199222_1696_560.
- NAD + Tyrosol ⇌ H+ + NADH + 4-Hydroxyphenylacetaldehyde in the cytosol. 4-Hydroxyphenylethanol:NAD+ oxidoreductase (EC 1.1.1.1), encoded by k141_199222_1696_560.
- H2O + NADP + p-Tolualdehyde ⇌ 2 H+ + NADPH + Toluate in the cytosol. p-Methylbenzaldehyde:NADP+ oxidoreductase (EC 1.2.1.7), encoded by k141_193461_395_1654.
- H2O + NADP + o-Tolualdehyde ⇌ 2 H+ + NADPH + o-Toluate in the cytosol. rxn03934 (EC 1.2.1.7), encoded by k141_193461_395_1654.
- H2O + NADP + m-Tolualdehyde ⇌ 2 H+ + NADPH + m-toluate in the cytosol. rxn03935 (EC 1.2.1.7), encoded by k141_193461_395_1654.
- H2O + NAD + 3-Hydroxybenzaldehyde ⇌ 2 H+ + NADH + 3-Hydroxybenzoate in the cytosol. 3-hydroxybenzaldehyde:NAD+ oxidoreductase (EC 1.2.1.28), no gene assigned.

Genes: k141_193461_395_1654, k141_199222_1696_560